One subsystem of PlantCoreMetabolism v1.3.0 (cropsinsilico/tissue-specific-FBA-models), a genome-scale metabolic model of an organism or community that the file does not name: 7 reactions and 22 genes.

1. ACETYLGLUTKIN-RXN:Acetylglutamate kinase, EC 2.7.2.8
   0.1 H+ + ACETYL-GLU + 0.1 aATP + 0.9 ATP -> N-ACETYL-GLUTAMYL-P + 0.2 aADP + 0.8 ADP  (compartment p1)
   Genes: Glyma.06G074900 or Glyma.04G073800

2. N-ACETYLGLUTPREDUCT-RXN:N-acetyl-γ-glutamyl-phosphate reductase, EC 1.2.1.38
   H+ + N-ACETYL-GLUTAMYL-P + NADPH -> CPD-469 + Pi + NADP  (compartment p1)
   Genes: Glyma.20G009400 or Glyma.08G079000 or Glyma.07G179700 or Glyma.09G127500

3. ACETYLORNTRANSAM-RXN:Acetylornithine aminotransferase, EC 2.6.1.11
   L-Glutamate + CPD-469 -> N-ALPHA-ACETYLORNITHINE + 2-KETOGLUTARATE  (compartment p1)
   Genes: Glyma.10G255400 or Glyma.07G118300

4. GLUTAMATE-N-ACETYLTRANSFERASE-RXN:Glutamate N-acetyltransferase, EC 2.3.1.35
   L-Glutamate + N-ALPHA-ACETYLORNITHINE -> ACETYL-GLU + L-ORNITHINE  (compartment p1)
   Genes: Glyma.10G044300 or Glyma.18G131800 or Glyma.13G131900

5. ORNCARBAMTRANSFER-RXN:Ornithine carbamoyltransferase, EC 2.1.3.3
   CARBAMOYL-P + L-ORNITHINE <-> H+ + Pi + L-CITRULLINE  (compartment p1)
   Genes: Glyma.08G206400 or Glyma.04G030500 or Glyma.06G030600

6. ARGSUCCINSYN-RXN:argininosuccinate synthetase, EC 6.3.4.5
   0.9 ATP + L-ASPARTATE + 0.1 aATP + L-CITRULLINE -> AMP + 1.55 H+ + 0.55 PPi + 0.45 bPPI + L-ARGININO-SUCCINATE  (compartment p1)
   Genes: Glyma.05G046900 or Glyma.06G171600 or Glyma.17G128600 or Glyma.05G046700 or Glyma.05G236000 or Glyma.08G043400

7. ARGSUCCINLYA-RXN:Argininosuccinate lyase, EC 4.3.2.1
   L-ARGININO-SUCCINATE -> 0.07 H+ + Fumarate + 0.93 L-Arginine + 0.07 ARG  (compartment p1)
   Genes: Glyma.04G094600 or Glyma.06G096700

Subsystem: argininebiosynthesisII(acetylcycle)